Pathway: Viral life cycle - HIV-1 - Azoarcus sp. CIB
KEGG pathway azi03250
Organism: Azoarcus sp. CIB (Prokaryotes > Bacteria > Betaproteobacteria > Azoarcus)
Genes are placed on KEGG's reference pathway by orthology. The organism may not use every step.
Class: Genetic Information Processing > Information processing in viruses

Genes
* AzCIB_3026: peptidyl-prolyl cis-trans isomerase [K03767; EC 5.2.1.8]
